L-isoleucine biosynthesis III in Streptococcus salivarius
Subsystem of Generated by homology with MetaCyc database (JunGeng/Microbiota-D3), a genome-scale metabolic model of Streptococcus salivarius. It holds 3 reactions and 5 genes.

1. (S)-2-aceto-2-hydroxybutanoate synthase;acetohydroxybutanoate synthase;pyruvate:2-oxobutanoate acetaldehydetransferase (decarboxylating), EC 2.2.1.6
   2-oxobutanoate + H+ + pyruvate -> (S)-2-aceto-2-hydroxybutanoate + CO2  (system)
   Genes: WP_002892046.1 or WP_022496094.1

2. (R)-2,3-dihydroxy-3-methylpentanoate isomeroreductase;(R)-2,3-dihydroxy-3-methylpentanoate:NADP+ oxidoreductase (isomerizing), EC 1.1.1.86
   (S)-2-aceto-2-hydroxybutanoate + NADPH + H+ -> (R)-2,3-dihydroxy-3-methylpentanoate + NADP+  (system)
   Genes: WP_002885764.1

3. 2,3-dihydroxy-3-methylvalerate hydro-lyase;(R)-2,3-dihydroxy-3-methylpentanoate dehydratase;dihydroxy-acid dehydratase, EC 4.2.1.9
   (R)-2,3-dihydroxy-3-methylpentanoate -> (S)-3-methyl-2-oxopentanoate + H2O  (system)
   Genes: WP_002884316.1 or WP_038676867.1

Genes: WP_002884316.1, WP_038676867.1, WP_002892046.1, WP_022496094.1, WP_002885764.1